# Sulfur cycle - Nitrobacter hamburgensis
KEGG pathway nha01320
Organism: Nitrobacter hamburgensis (Prokaryotes > Bacteria > Alphaproteobacteria > Nitrobacter)
Projected from a reference pathway through KEGG orthologs, so not all of it need apply to this organism.
Class: Pathway map

[Assimilatory sulfate reduction, sulfate => H2S (module M00176, complete in this genome)]
(1) Sulfate => Adenylyl sulfate. ATP + Sulfate <=> Diphosphate + Adenylyl sulfate (R00529, EC 2.7.7.4). Catalysed by bifunctional enzyme CysN/CysC: Nham_3564; sulfate adenylyltransferase subunit 2: Nham_3563.
(2) Adenylyl sulfate => 3'-Phosphoadenylyl sulfate. ATP + Adenylyl sulfate <=> ADP + 3'-Phosphoadenylyl sulfate (R00509, EC 2.7.1.25). Catalysed by bifunctional enzyme CysN/CysC: Nham_3564.
(3) 3'-Phosphoadenylyl sulfate => Sulfite. Thioredoxin + 3'-Phosphoadenylyl sulfate <=> Thioredoxin disulfide + Sulfite + Adenosine 3',5'-bisphosphate (R02021, EC 1.8.4.8). Catalysed by phosphoadenosine phosphosulfate reductase: Nham_3561.
(4) Sulfite => Hydrogen sulfide. Hydrogen sulfide + 3 NADP+ + 3 H2O <=> Sulfite + 3 NADPH + 3 H+ (R00858, EC 1.8.1.2). Catalysed by sulfite reductase (NADPH) flavoprotein alpha-component: Nham_0682; sulfite reductase (NADPH) hemoprotein beta-component: Nham_0683.

[Further reactions]
* Thiosulfate => Tetrathionate. 2 Thiosulfate + 2 Ferricytochrome c <=> Tetrathionate + 2 Ferrocytochrome c (R00029, EC 1.8.2.2). Catalysed by thiosulfate dehydrogenase: Nham_0193.
* Thiosulfate => Sulfate. Thiosulfate + 5 H2O + 8 Ferricytochrome c <=> 2 Sulfate + 8 Ferrocytochrome c + 10 H+ (R10151). Catalysed by L-cysteine S-thiosulfotransferase: Nham_3673; L-cysteine S-thiosulfotransferase: Nham_3676; S-sulfosulfanyl-L-cysteine sulfohydrolase: Nham_3671; sulfane dehydrogenase subunit SoxC: Nham_1093; sulfur-oxidizing protein SoxY: Nham_3675; sulfur-oxidizing protein SoxZ: Nham_3674; S-disulfanyl-L-cysteine oxidoreductase SoxD: Nham_1094.
* Hydrogen sulfide => L-Cysteine. O-Acetyl-L-serine + Hydrogen sulfide <=> L-Cysteine + Acetate (R00897, EC 2.5.1.47). Catalysed by cysteine synthase: Nham_1773, Nham_2067.

[Modules complete in this genome]
* Cysteine biosynthesis, serine => cysteine (M00021)
* Assimilatory sulfate reduction, sulfate => H2S (M00176)
* Sulfur oxidation, SOX system, thiosulfate => sulfate (M00595)
